Phenylalanine, tyrosine and tryptophan biosynthesis in an organism or community that the file does not name
Subsystem of acAMD-2_SEED_model (celawson87/reverseEcology), a genome-scale metabolic model of an organism or community that the file does not name. It holds 8 reactions and 8 genes.
The model file names no subsystems; reactions are grouped by the subsystem or pathway that their identifiers have in BiGG, VMH, KEGG or MetaCyc, so a group may be only a fragment of its pathway.

reaction | equation | compartment | EC | gene rule | PMID
1-(2-Carboxyphenylamino)-1-deoxy-D-ribulose-5-phosphate | H+ + 1-(2-carboxyphenylamino)-1-deoxyribulose 5-phosphate -> Indoleglycerol phosphate + H2O + CO2 | cytosol_0 | 4.1.1.48 | kb|g.261678.CDS.243 | -
(1S,2R)-1-C-(indol-3-yl)glycerol 3-phosphate | Indoleglycerol phosphate <-> Glyceraldehyde3-phosphate + indol | cytosol_0 | 4.2.1.20 | kb|g.261678.CDS.241 and kb|g.261678.CDS.242 | -
L-Serine hydro-lyase (adding indoleglycerol-phosphate) | indol + L-Serine -> L-Tryptophan + H2O | cytosol_0 | 4.2.1.20 | kb|g.261678.CDS.241 and kb|g.261678.CDS.242 | -
Prephenate hydro-lyase (decarboxylating) | Prephenate + H+ -> H2O + CO2 + Phenylpyruvate | cytosol_0 | 4.2.1.91 | kb|g.261678.CDS.826 | -
Chorismate pyruvate-lyase (amino-accepting) | NH3 + Chorismate -> H+ + Pyruvate + H2O + Anthranilate | cytosol_0 | 4.1.3.27 | kb|g.261678.CDS.777 and kb|g.261678.CDS.285 | -
N-(5-Phospho-D-ribosyl)anthranilate:pyrophosphate | Anthranilate + PRPP -> N-5-phosphoribosyl-anthranilate + PPi | cytosol_0 | 2.4.2.18 | kb|g.261678.CDS.124 | -
Chorismate pyruvate-lyase (amino-accepting) | L-Glutamine + Chorismate -> H+ + Pyruvate + L-Glutamate + Anthranilate | cytosol_0 | 4.1.3.27 | kb|g.261678.CDS.777 and kb|g.261678.CDS.285 | -
Shikimate:NADP+ 5-oxidoreductase | NADP + Shikimate <-> H+ + 3-Dehydroshikimate + NADPH | cytosol_0 | 1.1.1.25 | kb|g.261678.CDS.454 | -